One subsystem of SRR9222331.asm1 (Gibbons-Lab/2021_microbiome_course_data), a genome-scale metabolic model of an organism or community that the file does not name: 3 reactions and 1 gene.
The model file names no subsystems; reactions are grouped by the subsystem or pathway that their identifiers have in BiGG, VMH, KEGG or MetaCyc, so a group may be only a fragment of its pathway.

1. Thiamin phosphatase, EC 3.1.3.2
   H2O + Thiamin monophosphate → Phosphate + Thiamin  (cytosol)

2. Thiamine diphosphokinase, EC 2.7.6.2
   ATP + Thiamin → AMP + H+ + Thiamine diphosphate  (cytosol)
   Genes: k79_96_67

3. Thiaminase, EC 3.5.99.2
   H2O + Thiamin → 4-Amino-5-hydroxymethyl-2-methylpyrimidine + 4-Methyl-5-(2-hydroxyethyl)-thiazole + H+  (cytosol)

Subsystem: Thiamine metabolism